Generic genome-scale metabolic model of Homo sapiens (QuantitativeBiology/ai-hackathon-humangem): Vitamin A metabolism
Organism: Homo sapiens
10 reactions and 7 genes.

- PC-LD pool + retinol -> 2-lysolecithin pool + retinyl-ester in the cytosol. Lecithin Retinol Acyltransferase (EC 2.3.1.135), encoded by LRAT. PMID 14596594, 1503811, 15474300.
- 11-cis-retinol + PC-LD pool -> 2-lysolecithin pool + retinyl-ester in the cytosol. Lecithin Retinol Acyltransferase (11-Cis) (EC 1.14.14.1), no gene assigned. PMID 1503811.
- 9-cis-retinol + PC-LD pool -> 2-lysolecithin pool + fatty acid 9-cis-retinol in the cytosol. Lecithin Retinol Acyltransferase (9-Cis) (EC 5.4.99.7), no gene assigned. PMID 1503811.
- 9-cis-retinol + NADP+ -> 9-cis-retinal + H+ + NADPH in the cytosol. Retinol Dehydrogenase (9-Cis, NADPH) (EC 1.1.1.105), encoded by RDH11 or RDH8 or RDH12 or RDH13 or RDH14. PMID 12226107, 12372410, 12435598, 1503811, 15258582, 15322982.
- 9-cis-retinal + H+ + NADPH + O2 -> 4-OH-retinal + H2O + NADP+ in the cytosol. glutathione transferase (9-cis-retinal) (EC 2.5.1.18), no gene assigned. PMID 9647871.
- 11-cis-retinal + H+ + NADPH + O2 -> 4-OH-9-cis-retinal + H2O + NADP+ in the cytosol. glutathione transferase (11-cis-retinal) (EC 2.5.1.18), no gene assigned. PMID 9647871.
- UDP-glucuronate + Rac-5,6-Epoxy-Retinoate -> rac-5,6-epoxy-retinoyl-beta-D-glucuronide + UDP in the cytosol. Glucuronosyltransferase (EC 2.4.1.17), encoded by UGT1A1. PMID 10702251.
- H2O + 2 NAD+ + Vitamin A2 <-> 3 H+ + 2 NADH + All-Trans-3,4-Didehydroretinoate in the cytosol. prostaglandin-endoperoxide synthase (Vitamin A2) (EC 1.14.99.1), no gene assigned. PMID 9647871.
- 13,14-Epoxy-Retinol <-> 14-Hydroxy-4,14-Retro-Retinol in the cytosol. catechol O-methyltransferase (13,14-Epoxy-Retinol) (EC 2.1.1.6), no gene assigned. PMID 9647871.
- H2O + 13,14-Epoxy-Retinol <-> 13,14-Dihydroxy-Retinol in the cytosol. 13,14-Epoxy-Retinol hydrolysis, no gene assigned. PMID 7642543.

Genes: LRAT, RDH11, RDH8, RDH12, RDH13, RDH14, UGT1A1